L-arginine biosynthesis III (via N-acetyl-L-citrulline) in an organism or community that the file does not name
Subsystem of MAGs_co_1157 (ParkinsonLab/ChickenGIT_modeling), a genome-scale metabolic model of an organism or community that the file does not name. It holds 8 reactions and 8 genes.

1. hydrogen-carbonate:L-glutamine amido-ligase (ADP-forming, carbamate-phosphorylating), EC 6.3.5.5, 2.7.2.9
   H2O + 2 ATP + L-Glutamine + H2CO3 → Phosphate + 2 H+ + 2 ADP + Carbamoylphosphate + L-Glutamate  (cytosol)
   Genes: MAGs_co_1157_fna2_63375_60217 and MAGs_co_1157_fna2_64429_63440

2. Acetyl-CoA:L-glutamate N-acetyltransferase, EC 2.3.1.1
   Acetyl-CoA + L-Glutamate → H+ + CoA + N-Acetyl-L-glutamate  (cytosol)
   Genes: MAGs_co_1157_fna26_16982_18073

3. ATP:N-acetyl-L-glutamate 5-phosphotransferase, EC 2.7.2.8
   ATP + N-Acetyl-L-glutamate ⇌ ADP + n-acetylglutamyl-phosphate  (cytosol)
   Genes: MAGs_co_1157_fna26_18061_18939

4. N-acetyl-L-glutamate-5-semialdehyde:NADP+ 5-oxidoreductase (phosphrylating), EC 1.2.1.38
   Phosphate + NADP + 2-Acetamido-5-oxopentanoate ⇌ H+ + NADPH + n-acetylglutamyl-phosphate  (cytosol)
   Genes: MAGs_co_1157_fna26_15886_16875

5. N2-Acetyl-L-ornithine:2-oxoglutarate aminotransferase, EC 2.6.1.11, 2.6.1.69
   2-Oxoglutarate + N-Acetylornithine ⇌ L-Glutamate + 2-Acetamido-5-oxopentanoate  (cytosol)
   Genes: MAGs_co_1157_fna9_49651_48599

6. L-Citrulline:L-aspartate ligase (AMP-forming), EC 6.3.4.5
   ATP + L-Aspartate + Citrulline → PPi + 2 H+ + AMP + L-Argininosuccinate  (cytosol)
   Genes: MAGs_co_1157_fna13_25836_24667

7. 2-(Nomega-L-arginino)succinate arginine-lyase (fumarate-forming), EC 4.3.2.1
   L-Argininosuccinate ⇌ L-Arginine + Fumarate  (cytosol)
   Genes: MAGs_co_1157_fna1_8311_9618

8. rxn07456, EC 6.3.5.5, 2.7.2.9
   2 ATP + NH3 + H2CO3 → Phosphate + 2 H+ + 2 ADP + Carbamoylphosphate  (cytosol)
   Genes: MAGs_co_1157_fna2_63375_60217 and MAGs_co_1157_fna2_64429_63440